Phenylalanine metabolism in an organism or community that the file does not name
Subsystem of 459 (emmaatlls/git_repository_emma), a genome-scale metabolic model of an organism or community that the file does not name. It holds 4 reactions and 6 genes.
The model file names no subsystems; reactions are grouped by the subsystem or pathway that their identifiers have in BiGG, VMH, KEGG or MetaCyc, so a group may be only a fragment of its pathway.

reaction | equation | compartment | EC | gene rule | PMID
PHET: D Amino acid dehydrogenase  phe D | FAD + H2O + D-phenylalanine + 2 H+ -> FADH2 + Ammonium + Phenylpyruvate | cytosol | - | FOINLA_06038 or FOINLA_06480 | -
PPOR: Phenylpyruvate:oxygen oxidoreductase (hydroxylating,decarboxylating) | O2 + Phenylpyruvate -> 2-Hydroxyphenylacetate + CO2 | cytosol | 1.13.11.27 | FOINLA_00338 or FOINLA_00960 or FOINLA_02185 | -
PHYCBOXL: L-Phenylalanine carboxy-lyase | H+ + L-Phenylalanine -> CO2 + Phenethylamine | cytosol | 4.1.1.28, 4.1.1.53 | FOINLA_00233 | -
PEAMNO: Phenethylamine oxidase | H2O + O2 + Phenethylamine -> Hydrogen peroxide + Ammonium + Phenylacetaldehyde | cytosol | 1.4.3.21, 1.4.3.22, 1.4.3.4, 1.4.3.6 | - | -